Ubiquinone and other terpenoid-quinone biosynthesis in [Bacteroides] sp. CAG:770 (metagenomic species pangenome msp_0261)
Subsystem of Gut microbiome atlas model msp_0261, a genome-scale metabolic model of [Bacteroides] sp. CAG:770 (metagenomic species pangenome msp_0261). It holds 10 reactions.
The model file names no subsystems; reactions are grouped by the subsystem or pathway that their identifiers have in BiGG, VMH, KEGG or MetaCyc, so a group may be only a fragment of its pathway.

1. L-Tyrosine:2-oxoglutarate aminotransferase, EC 2.6.1.1, 2.6.1.1, 2.6.1.9, 2.6.1.5, 2.6.1.57, 2.6.1.9
   2-Oxoglutarate + L-Tyrosine <-> L-Glutamate + p-hydroxyphenylpyruvate  (cytosol)

2. 2-octaprenyl-6-hydroxyphenol methylase, EC 2.1.1.64
   S-Adenosyl-L-methionine + 2-Octaprenyl-6-hydroxyphenol -> S-Adenosyl-homocysteine + H+ + 2-Octaprenyl-6-methoxyphenol  (cytosol)

3. 3-demethylubiquinone-9 3-o-methyltransferase, EC 2.1.1.64
   S-Adenosyl-L-methionine + 2-Octaprenyl-3-methyl-5-hydroxy-6-methoxy-1,4-benzoquinone <-> S-Adenosyl-homocysteine + Ubiquinone-8  (cytosol)

4. S-adenosyl-L-methionine:3-polyprenylcatechol 1-O-methyltransferase, EC 2.1.1.-
   S-Adenosyl-L-methionine + 3-Polyprenylcatechol <-> S-Adenosyl-homocysteine + 2-Polyprenyl-6-methoxyphenol  (cytosol)

5. rxn03397, EC 2.1.1.-
   S-Adenosyl-L-methionine + 2-Octaprenyl-6-methoxy-1,4-benzoquinone -> S-Adenosyl-homocysteine + H+ + 2-Octaprenyl-3-methyl-6-methoxy-1,4-benzoquinone  (cytosol)

6. rxn04673, EC 2.5.1.-
   1-4-Dihydroxy-2-naphthoate + Phytyl diphosphate -> CO2 + PPi + H+ + Demethylphylloquinone  (cytosol)

7. rxn04674, EC 2.1.1.-
   S-Adenosyl-L-methionine + Demethylphylloquinone -> S-Adenosyl-homocysteine + H+ + Vitamin K1  (cytosol)

8. s-adenosylmethione:2-demethylmenaquinol methyltransferase, EC 2.1.1.-
   S-Adenosyl-L-methionine + H+ + 2dmmq7 -> S-Adenosyl-homocysteine + mql7  (cytosol)

9. 2-succinyl-5-enolpyruvyl-6-hydroxy-3-cyclohexene-1-carboxylate, EC 2.2.1.9
   2-Oxoglutarate + H+ + Isochorismate -> CO2 + 2-Succinyl-5-enolpyruvyl-6-hydroxy-3-cyclohexene-1-carboxylate  (cytosol)

10. 2-succinyl-6-hydroxy-2,4-cyclohexadiene-1-carboxylate synthase, EC 4.2.99.20
   2-Succinyl-5-enolpyruvyl-6-hydroxy-3-cyclohexene-1-carboxylate -> Pyruvate + SHCHC  (cytosol)